One subsystem of ecModel (SysBioChalmers/EnzymeConstrained_humanModels), a genome-scale metabolic model of Homo sapiens: 1426 reactions and 104 genes (part 6 of 7).

- 2.2694e-06 prot_Q96SQ9 [extracellular] + pmet_HMR_0993_REV [cytosol] → 11h-14,15-EETA [cytosol]. (reversible) (No18), encoded by CYP2S1.
- 6.5669e-06 prot_Q9HBI6 [extracellular] + pmet_HMR_0993_REV [cytosol] → 11h-14,15-EETA [cytosol]. (reversible) (No19), encoded by CYP4F11.
- 2.2694e-06 prot_Q86W10 [extracellular] + pmet_HMR_0993_REV [cytosol] → 11h-14,15-EETA [cytosol]. (reversible) (No20), encoded by CYP4Z1.
- 2.2694e-06 prot_Q9HCS2 [extracellular] + pmet_HMR_0993_REV [cytosol] → 11h-14,15-EETA [cytosol]. (reversible) (No21), encoded by CYP4F12.
- 2.2694e-06 prot_Q8N118 [extracellular] + pmet_HMR_0993_REV [cytosol] → 11h-14,15-EETA [cytosol]. (reversible) (No22), encoded by CYP4X1.
- 2.2694e-06 prot_P98187 [extracellular] + pmet_HMR_0993_REV [cytosol] → 11h-14,15-EETA [cytosol]. (reversible) (No23), encoded by CYP4F8.
- 6.5669e-06 prot_P20813 [extracellular] + pmet_HMR_0993_REV [cytosol] → 11h-14,15-EETA [cytosol]. (reversible) (No24), encoded by CYP2B6.
- 2.2694e-06 prot_P24903 [extracellular] + pmet_HMR_0993_REV [cytosol] → 11h-14,15-EETA [cytosol]. (reversible) (No25), encoded by CYP2F1.
- 2.2694e-06 prot_Q16696 [extracellular] + pmet_HMR_0993_REV [cytosol] → 11h-14,15-EETA [cytosol]. (reversible) (No26), encoded by CYP2A13.
- 2.2694e-06 prot_P20853 [extracellular] + pmet_HMR_0993_REV [cytosol] → 11h-14,15-EETA [cytosol]. (reversible) (No27), encoded by CYP2A7.
- 6.5669e-06 prot_P11509 [extracellular] + pmet_HMR_0993_REV [cytosol] → 11h-14,15-EETA [cytosol]. (reversible) (No28), encoded by CYP2A6.
- 2.2694e-06 prot_P10635 [extracellular] + pmet_HMR_0991_REV [cytosol] → 15(S)-HPETE [cytosol]. (reversible) (No2), encoded by CYP2D6.
- 2.2694e-06 prot_P20815 [extracellular] + pmet_HMR_0991_REV [cytosol] → 15(S)-HPETE [cytosol]. (reversible) (No3), encoded by CYP3A5.
- 2.2694e-06 prot_P33260 [extracellular] + pmet_HMR_0991_REV [cytosol] → 15(S)-HPETE [cytosol]. (reversible) (No4), encoded by CYP2C18.
- 6.5669e-06 prot_P05181 [extracellular] + pmet_HMR_0991_REV [cytosol] → 15(S)-HPETE [cytosol]. (reversible) (No5), encoded by CYP2E1.
- 2.2694e-06 prot_P51589 [extracellular] + pmet_HMR_0991_REV [cytosol] → 15(S)-HPETE [cytosol]. (reversible) (No6), encoded by CYP2J2.
- 5.3163e-06 prot_P11511 [extracellular] + pmet_HMR_0991_REV [cytosol] → 15(S)-HPETE [cytosol]. (reversible) (No7), encoded by CYP19A1.
- 2.2694e-06 prot_Q16678 [extracellular] + pmet_HMR_0991_REV [cytosol] → 15(S)-HPETE [cytosol]. (reversible) (No8), encoded by CYP1B1.
- 6.5669e-06 prot_P11712 [extracellular] + pmet_HMR_0991_REV [cytosol] → 15(S)-HPETE [cytosol]. (reversible) (No9), encoded by CYP2C9.
- 2.2694e-06 prot_P10632 [extracellular] + pmet_HMR_0991_REV [cytosol] → 15(S)-HPETE [cytosol]. (reversible) (No10), encoded by CYP2C8.
- 2.2694e-06 prot_P04798 [extracellular] + pmet_HMR_0991_REV [cytosol] → 15(S)-HPETE [cytosol]. (reversible) (No11), encoded by CYP1A1.
- 2.2694e-06 prot_P05177 [extracellular] + pmet_HMR_0991_REV [cytosol] → 15(S)-HPETE [cytosol]. (reversible) (No12), encoded by CYP1A2.
- 2.2694e-06 prot_P13584 [extracellular] + pmet_HMR_0991_REV [cytosol] → 15(S)-HPETE [cytosol]. (reversible) (No13), encoded by CYP4B1.
- 2.2694e-06 prot_Q7Z449 [extracellular] + pmet_HMR_0991_REV [cytosol] → 15(S)-HPETE [cytosol]. (reversible) (No14), encoded by CYP2U1.
- 6.5669e-06 prot_P08684 [extracellular] + pmet_HMR_0991_REV [cytosol] → 15(S)-HPETE [cytosol]. (reversible) (No15), encoded by CYP3A4.
- 2.2694e-06 prot_P24462 [extracellular] + pmet_HMR_0991_REV [cytosol] → 15(S)-HPETE [cytosol]. (reversible) (No16), encoded by CYP3A7.
- 6.5669e-06 prot_P33261 [extracellular] + pmet_HMR_0991_REV [cytosol] → 15(S)-HPETE [cytosol]. (reversible) (No17), encoded by CYP2C19.
- 2.2694e-06 prot_Q96SQ9 [extracellular] + pmet_HMR_0991_REV [cytosol] → 15(S)-HPETE [cytosol]. (reversible) (No18), encoded by CYP2S1.
- 6.5669e-06 prot_Q9HBI6 [extracellular] + pmet_HMR_0991_REV [cytosol] → 15(S)-HPETE [cytosol]. (reversible) (No19), encoded by CYP4F11.
- 2.2694e-06 prot_Q86W10 [extracellular] + pmet_HMR_0991_REV [cytosol] → 15(S)-HPETE [cytosol]. (reversible) (No20), encoded by CYP4Z1.
- 2.2694e-06 prot_Q9HCS2 [extracellular] + pmet_HMR_0991_REV [cytosol] → 15(S)-HPETE [cytosol]. (reversible) (No21), encoded by CYP4F12.
- 2.2694e-06 prot_Q8N118 [extracellular] + pmet_HMR_0991_REV [cytosol] → 15(S)-HPETE [cytosol]. (reversible) (No22), encoded by CYP4X1.
- 2.2694e-06 prot_P98187 [extracellular] + pmet_HMR_0991_REV [cytosol] → 15(S)-HPETE [cytosol]. (reversible) (No23), encoded by CYP4F8.
- 6.5669e-06 prot_P20813 [extracellular] + pmet_HMR_0991_REV [cytosol] → 15(S)-HPETE [cytosol]. (reversible) (No24), encoded by CYP2B6.
- 2.2694e-06 prot_P24903 [extracellular] + pmet_HMR_0991_REV [cytosol] → 15(S)-HPETE [cytosol]. (reversible) (No25), encoded by CYP2F1.
- 2.2694e-06 prot_Q16696 [extracellular] + pmet_HMR_0991_REV [cytosol] → 15(S)-HPETE [cytosol]. (reversible) (No26), encoded by CYP2A13.
- 2.2694e-06 prot_P20853 [extracellular] + pmet_HMR_0991_REV [cytosol] → 15(S)-HPETE [cytosol]. (reversible) (No27), encoded by CYP2A7.
- 6.5669e-06 prot_P11509 [extracellular] + pmet_HMR_0991_REV [cytosol] → 15(S)-HPETE [cytosol]. (reversible) (No28), encoded by CYP2A6.
- 15H-11,12-EETA + H2O → pmet_HMR_0992_REV in the cytosol. (reversible) (arm), encoded by CYP3A43 or CYP2D6 or CYP3A5 or CYP2C18 or CYP2E1 or CYP2J2 or CYP19A1 or CYP1B1 or CYP2C9 or CYP2C8 or CYP1A1 or CYP1A2 or CYP4B1 or CYP2U1 or CYP3A4 or CYP3A7 or CYP2C19 or CYP2S1 or CYP4F11 or CYP4Z1 or CYP4F12 or CYP4X1 or CYP4F8 or CYP2B6 or CYP2F1 or CYP2A13 or CYP2A7 or CYP2A6.
- 2.2694e-06 prot_Q9HB55 [extracellular] + pmet_HMR_0992_REV [cytosol] → 11,12,15-THETA [cytosol]. (reversible) (No1), encoded by CYP3A43.
- 11,12,15-THETA → pmet_HMR_0992 in the cytosol. (arm), encoded by CYP3A43 or CYP2D6 or CYP3A5 or CYP2C18 or CYP2E1 or CYP2J2 or CYP19A1 or CYP1B1 or CYP2C9 or CYP2C8 or CYP1A1 or CYP1A2 or CYP4B1 or CYP2U1 or CYP3A4 or CYP3A7 or CYP2C19 or CYP2S1 or CYP4F11 or CYP4Z1 or CYP4F12 or CYP4X1 or CYP4F8 or CYP2B6 or CYP2F1 or CYP2A13 or CYP2A7 or CYP2A6.
- 2.2694e-06 prot_Q9HB55 [extracellular] + pmet_HMR_0992 [cytosol] → 15H-11,12-EETA [cytosol] + H2O [cytosol]. (No1), encoded by CYP3A43.
- 2.2694e-06 prot_P10635 [extracellular] + pmet_HMR_0992 [cytosol] → 15H-11,12-EETA [cytosol] + H2O [cytosol]. (No2), encoded by CYP2D6.
- 2.2694e-06 prot_P20815 [extracellular] + pmet_HMR_0992 [cytosol] → 15H-11,12-EETA [cytosol] + H2O [cytosol]. (No3), encoded by CYP3A5.
- 2.2694e-06 prot_P33260 [extracellular] + pmet_HMR_0992 [cytosol] → 15H-11,12-EETA [cytosol] + H2O [cytosol]. (No4), encoded by CYP2C18.
- 6.5669e-06 prot_P05181 [extracellular] + pmet_HMR_0992 [cytosol] → 15H-11,12-EETA [cytosol] + H2O [cytosol]. (No5), encoded by CYP2E1.
- 2.2694e-06 prot_P51589 [extracellular] + pmet_HMR_0992 [cytosol] → 15H-11,12-EETA [cytosol] + H2O [cytosol]. (No6), encoded by CYP2J2.
- 5.3163e-06 prot_P11511 [extracellular] + pmet_HMR_0992 [cytosol] → 15H-11,12-EETA [cytosol] + H2O [cytosol]. (No7), encoded by CYP19A1.
- 2.2694e-06 prot_Q16678 [extracellular] + pmet_HMR_0992 [cytosol] → 15H-11,12-EETA [cytosol] + H2O [cytosol]. (No8), encoded by CYP1B1.
- 6.5669e-06 prot_P11712 [extracellular] + pmet_HMR_0992 [cytosol] → 15H-11,12-EETA [cytosol] + H2O [cytosol]. (No9), encoded by CYP2C9.
- 2.2694e-06 prot_P10632 [extracellular] + pmet_HMR_0992 [cytosol] → 15H-11,12-EETA [cytosol] + H2O [cytosol]. (No10), encoded by CYP2C8.
- 2.2694e-06 prot_P04798 [extracellular] + pmet_HMR_0992 [cytosol] → 15H-11,12-EETA [cytosol] + H2O [cytosol]. (No11), encoded by CYP1A1.
- 2.2694e-06 prot_P05177 [extracellular] + pmet_HMR_0992 [cytosol] → 15H-11,12-EETA [cytosol] + H2O [cytosol]. (No12), encoded by CYP1A2.
- 2.2694e-06 prot_P13584 [extracellular] + pmet_HMR_0992 [cytosol] → 15H-11,12-EETA [cytosol] + H2O [cytosol]. (No13), encoded by CYP4B1.
- 2.2694e-06 prot_Q7Z449 [extracellular] + pmet_HMR_0992 [cytosol] → 15H-11,12-EETA [cytosol] + H2O [cytosol]. (No14), encoded by CYP2U1.
- 6.5669e-06 prot_P08684 [extracellular] + pmet_HMR_0992 [cytosol] → 15H-11,12-EETA [cytosol] + H2O [cytosol]. (No15), encoded by CYP3A4.
- 2.2694e-06 prot_P24462 [extracellular] + pmet_HMR_0992 [cytosol] → 15H-11,12-EETA [cytosol] + H2O [cytosol]. (No16), encoded by CYP3A7.
- 6.5669e-06 prot_P33261 [extracellular] + pmet_HMR_0992 [cytosol] → 15H-11,12-EETA [cytosol] + H2O [cytosol]. (No17), encoded by CYP2C19.
- 2.2694e-06 prot_Q96SQ9 [extracellular] + pmet_HMR_0992 [cytosol] → 15H-11,12-EETA [cytosol] + H2O [cytosol]. (No18), encoded by CYP2S1.
- 6.5669e-06 prot_Q9HBI6 [extracellular] + pmet_HMR_0992 [cytosol] → 15H-11,12-EETA [cytosol] + H2O [cytosol]. (No19), encoded by CYP4F11.
- 2.2694e-06 prot_Q86W10 [extracellular] + pmet_HMR_0992 [cytosol] → 15H-11,12-EETA [cytosol] + H2O [cytosol]. (No20), encoded by CYP4Z1.
- 2.2694e-06 prot_Q9HCS2 [extracellular] + pmet_HMR_0992 [cytosol] → 15H-11,12-EETA [cytosol] + H2O [cytosol]. (No21), encoded by CYP4F12.
- 2.2694e-06 prot_Q8N118 [extracellular] + pmet_HMR_0992 [cytosol] → 15H-11,12-EETA [cytosol] + H2O [cytosol]. (No22), encoded by CYP4X1.
- 2.2694e-06 prot_P98187 [extracellular] + pmet_HMR_0992 [cytosol] → 15H-11,12-EETA [cytosol] + H2O [cytosol]. (No23), encoded by CYP4F8.
- 6.5669e-06 prot_P20813 [extracellular] + pmet_HMR_0992 [cytosol] → 15H-11,12-EETA [cytosol] + H2O [cytosol]. (No24), encoded by CYP2B6.
- 2.2694e-06 prot_P24903 [extracellular] + pmet_HMR_0992 [cytosol] → 15H-11,12-EETA [cytosol] + H2O [cytosol]. (No25), encoded by CYP2F1.
- 2.2694e-06 prot_Q16696 [extracellular] + pmet_HMR_0992 [cytosol] → 15H-11,12-EETA [cytosol] + H2O [cytosol]. (No26), encoded by CYP2A13.
- 2.2694e-06 prot_P20853 [extracellular] + pmet_HMR_0992 [cytosol] → 15H-11,12-EETA [cytosol] + H2O [cytosol]. (No27), encoded by CYP2A7.
- 6.5669e-06 prot_P11509 [extracellular] + pmet_HMR_0992 [cytosol] → 15H-11,12-EETA [cytosol] + H2O [cytosol]. (No28), encoded by CYP2A6.
- 2.2694e-06 prot_P10635 [extracellular] + pmet_HMR_0992_REV [cytosol] → 11,12,15-THETA [cytosol]. (reversible) (No2), encoded by CYP2D6.
- 2.2694e-06 prot_P20815 [extracellular] + pmet_HMR_0992_REV [cytosol] → 11,12,15-THETA [cytosol]. (reversible) (No3), encoded by CYP3A5.
- 2.2694e-06 prot_P33260 [extracellular] + pmet_HMR_0992_REV [cytosol] → 11,12,15-THETA [cytosol]. (reversible) (No4), encoded by CYP2C18.
- 6.5669e-06 prot_P05181 [extracellular] + pmet_HMR_0992_REV [cytosol] → 11,12,15-THETA [cytosol]. (reversible) (No5), encoded by CYP2E1.
- 2.2694e-06 prot_P51589 [extracellular] + pmet_HMR_0992_REV [cytosol] → 11,12,15-THETA [cytosol]. (reversible) (No6), encoded by CYP2J2.
- 5.3163e-06 prot_P11511 [extracellular] + pmet_HMR_0992_REV [cytosol] → 11,12,15-THETA [cytosol]. (reversible) (No7), encoded by CYP19A1.
- 2.2694e-06 prot_Q16678 [extracellular] + pmet_HMR_0992_REV [cytosol] → 11,12,15-THETA [cytosol]. (reversible) (No8), encoded by CYP1B1.
- 6.5669e-06 prot_P11712 [extracellular] + pmet_HMR_0992_REV [cytosol] → 11,12,15-THETA [cytosol]. (reversible) (No9), encoded by CYP2C9.
- 2.2694e-06 prot_P10632 [extracellular] + pmet_HMR_0992_REV [cytosol] → 11,12,15-THETA [cytosol]. (reversible) (No10), encoded by CYP2C8.
- 2.2694e-06 prot_P04798 [extracellular] + pmet_HMR_0992_REV [cytosol] → 11,12,15-THETA [cytosol]. (reversible) (No11), encoded by CYP1A1.
- 2.2694e-06 prot_P05177 [extracellular] + pmet_HMR_0992_REV [cytosol] → 11,12,15-THETA [cytosol]. (reversible) (No12), encoded by CYP1A2.
- 2.2694e-06 prot_P13584 [extracellular] + pmet_HMR_0992_REV [cytosol] → 11,12,15-THETA [cytosol]. (reversible) (No13), encoded by CYP4B1.
- 2.2694e-06 prot_Q7Z449 [extracellular] + pmet_HMR_0992_REV [cytosol] → 11,12,15-THETA [cytosol]. (reversible) (No14), encoded by CYP2U1.
- 6.5669e-06 prot_P08684 [extracellular] + pmet_HMR_0992_REV [cytosol] → 11,12,15-THETA [cytosol]. (reversible) (No15), encoded by CYP3A4.
- 2.2694e-06 prot_P24462 [extracellular] + pmet_HMR_0992_REV [cytosol] → 11,12,15-THETA [cytosol]. (reversible) (No16), encoded by CYP3A7.
- 6.5669e-06 prot_P33261 [extracellular] + pmet_HMR_0992_REV [cytosol] → 11,12,15-THETA [cytosol]. (reversible) (No17), encoded by CYP2C19.
- 2.2694e-06 prot_Q96SQ9 [extracellular] + pmet_HMR_0992_REV [cytosol] → 11,12,15-THETA [cytosol]. (reversible) (No18), encoded by CYP2S1.
- 6.5669e-06 prot_Q9HBI6 [extracellular] + pmet_HMR_0992_REV [cytosol] → 11,12,15-THETA [cytosol]. (reversible) (No19), encoded by CYP4F11.
- 2.2694e-06 prot_Q86W10 [extracellular] + pmet_HMR_0992_REV [cytosol] → 11,12,15-THETA [cytosol]. (reversible) (No20), encoded by CYP4Z1.
- 2.2694e-06 prot_Q9HCS2 [extracellular] + pmet_HMR_0992_REV [cytosol] → 11,12,15-THETA [cytosol]. (reversible) (No21), encoded by CYP4F12.
- 2.2694e-06 prot_Q8N118 [extracellular] + pmet_HMR_0992_REV [cytosol] → 11,12,15-THETA [cytosol]. (reversible) (No22), encoded by CYP4X1.
- 2.2694e-06 prot_P98187 [extracellular] + pmet_HMR_0992_REV [cytosol] → 11,12,15-THETA [cytosol]. (reversible) (No23), encoded by CYP4F8.
- 6.5669e-06 prot_P20813 [extracellular] + pmet_HMR_0992_REV [cytosol] → 11,12,15-THETA [cytosol]. (reversible) (No24), encoded by CYP2B6.
- 2.2694e-06 prot_P24903 [extracellular] + pmet_HMR_0992_REV [cytosol] → 11,12,15-THETA [cytosol]. (reversible) (No25), encoded by CYP2F1.
- 2.2694e-06 prot_Q16696 [extracellular] + pmet_HMR_0992_REV [cytosol] → 11,12,15-THETA [cytosol]. (reversible) (No26), encoded by CYP2A13.
- 2.2694e-06 prot_P20853 [extracellular] + pmet_HMR_0992_REV [cytosol] → 11,12,15-THETA [cytosol]. (reversible) (No27), encoded by CYP2A7.
- 6.5669e-06 prot_P11509 [extracellular] + pmet_HMR_0992_REV [cytosol] → 11,12,15-THETA [cytosol]. (reversible) (No28), encoded by CYP2A6.
- 2.2694e-06 prot_P10635 [extracellular] + pmet_HMR_0991 [cytosol] → 15H-11,12-EETA [cytosol]. (No2), encoded by CYP2D6.
- 2.2694e-06 prot_P20815 [extracellular] + pmet_HMR_0991 [cytosol] → 15H-11,12-EETA [cytosol]. (No3), encoded by CYP3A5.
- 2.2694e-06 prot_P33260 [extracellular] + pmet_HMR_0991 [cytosol] → 15H-11,12-EETA [cytosol]. (No4), encoded by CYP2C18.
- 6.5669e-06 prot_P05181 [extracellular] + pmet_HMR_0991 [cytosol] → 15H-11,12-EETA [cytosol]. (No5), encoded by CYP2E1.
- 2.2694e-06 prot_P51589 [extracellular] + pmet_HMR_0991 [cytosol] → 15H-11,12-EETA [cytosol]. (No6), encoded by CYP2J2.
- 5.3163e-06 prot_P11511 [extracellular] + pmet_HMR_0991 [cytosol] → 15H-11,12-EETA [cytosol]. (No7), encoded by CYP19A1.
- 2.2694e-06 prot_Q16678 [extracellular] + pmet_HMR_0991 [cytosol] → 15H-11,12-EETA [cytosol]. (No8), encoded by CYP1B1.
- 6.5669e-06 prot_P11712 [extracellular] + pmet_HMR_0991 [cytosol] → 15H-11,12-EETA [cytosol]. (No9), encoded by CYP2C9.
- 2.2694e-06 prot_P10632 [extracellular] + pmet_HMR_0991 [cytosol] → 15H-11,12-EETA [cytosol]. (No10), encoded by CYP2C8.
- 2.2694e-06 prot_P04798 [extracellular] + pmet_HMR_0991 [cytosol] → 15H-11,12-EETA [cytosol]. (No11), encoded by CYP1A1.
- 2.2694e-06 prot_P05177 [extracellular] + pmet_HMR_0991 [cytosol] → 15H-11,12-EETA [cytosol]. (No12), encoded by CYP1A2.
- 2.2694e-06 prot_P13584 [extracellular] + pmet_HMR_0991 [cytosol] → 15H-11,12-EETA [cytosol]. (No13), encoded by CYP4B1.
- 2.2694e-06 prot_Q7Z449 [extracellular] + pmet_HMR_0991 [cytosol] → 15H-11,12-EETA [cytosol]. (No14), encoded by CYP2U1.
- 6.5669e-06 prot_P08684 [extracellular] + pmet_HMR_0991 [cytosol] → 15H-11,12-EETA [cytosol]. (No15), encoded by CYP3A4.
- 2.2694e-06 prot_P24462 [extracellular] + pmet_HMR_0991 [cytosol] → 15H-11,12-EETA [cytosol]. (No16), encoded by CYP3A7.
- 6.5669e-06 prot_P33261 [extracellular] + pmet_HMR_0991 [cytosol] → 15H-11,12-EETA [cytosol]. (No17), encoded by CYP2C19.
- 2.2694e-06 prot_Q96SQ9 [extracellular] + pmet_HMR_0991 [cytosol] → 15H-11,12-EETA [cytosol]. (No18), encoded by CYP2S1.
- 6.5669e-06 prot_Q9HBI6 [extracellular] + pmet_HMR_0991 [cytosol] → 15H-11,12-EETA [cytosol]. (No19), encoded by CYP4F11.
- 2.2694e-06 prot_Q86W10 [extracellular] + pmet_HMR_0991 [cytosol] → 15H-11,12-EETA [cytosol]. (No20), encoded by CYP4Z1.
- 2.2694e-06 prot_Q9HCS2 [extracellular] + pmet_HMR_0991 [cytosol] → 15H-11,12-EETA [cytosol]. (No21), encoded by CYP4F12.
- 2.2694e-06 prot_Q8N118 [extracellular] + pmet_HMR_0991 [cytosol] → 15H-11,12-EETA [cytosol]. (No22), encoded by CYP4X1.
- 2.2694e-06 prot_P98187 [extracellular] + pmet_HMR_0991 [cytosol] → 15H-11,12-EETA [cytosol]. (No23), encoded by CYP4F8.
- 6.5669e-06 prot_P20813 [extracellular] + pmet_HMR_0991 [cytosol] → 15H-11,12-EETA [cytosol]. (No24), encoded by CYP2B6.
- 2.2694e-06 prot_P24903 [extracellular] + pmet_HMR_0991 [cytosol] → 15H-11,12-EETA [cytosol]. (No25), encoded by CYP2F1.
- 2.2694e-06 prot_Q16696 [extracellular] + pmet_HMR_0991 [cytosol] → 15H-11,12-EETA [cytosol]. (No26), encoded by CYP2A13.
- 2.2694e-06 prot_P20853 [extracellular] + pmet_HMR_0991 [cytosol] → 15H-11,12-EETA [cytosol]. (No27), encoded by CYP2A7.
- 6.5669e-06 prot_P11509 [extracellular] + pmet_HMR_0991 [cytosol] → 15H-11,12-EETA [cytosol]. (No28), encoded by CYP2A6.
- 6.0386e-06 prot_O15296 [extracellular] + pmet_HMR_0983 [cytosol] → 15(S)-HPETE [cytosol]. (No2), encoded by ALOX15B.
- arachidonate + O2 → pmet_HMR_0985 in the nucleus. (arm), encoded by ALOX15 or ALOX15B.
- 6.0386e-06 prot_P16050 [extracellular] + pmet_HMR_0985 [nucleus] → 15(S)-HPETE [nucleus]. (No1), encoded by ALOX15.
- 15(S)-HPETE [nucleus] + O2 [nucleus] + 0.034722 prot_P09917 [extracellular] → 5,6-epoxytetraene [nucleus] + H2O2 [nucleus]. (No1), encoded by ALOX5.
- 5,6-epoxytetraene + H2O → pmet_HMR_1021 in the nucleus. (arm), encoded by EPHX2 or EPHX1.
- 5.5556e-05 prot_P34913 [extracellular] + pmet_HMR_1021 [nucleus] → lipoxin B4 [nucleus]. (No1), encoded by EPHX2.
- lipoxin B4 → pmet_HMR_1021_REV in the nucleus. (reversible) (arm), encoded by EPHX2 or EPHX1.
- 5.5556e-05 prot_P34913 [extracellular] + pmet_HMR_1021_REV [nucleus] → 5,6-epoxytetraene [nucleus] + H2O [nucleus]. (reversible) (No1), encoded by EPHX2.
- 5,6-epoxytetraene + H2O → pmet_HMR_1026 in the nucleus. (arm), encoded by EPHX2 or EPHX1.
- 5.5556e-05 prot_P34913 [extracellular] + pmet_HMR_1026 [nucleus] → lipoxin A4 [nucleus]. (No1), encoded by EPHX2.
- lipoxin A4 → pmet_HMR_1026_REV in the nucleus. (reversible) (arm), encoded by EPHX2 or EPHX1.
- 5.5556e-05 prot_P34913 [extracellular] + pmet_HMR_1026_REV [nucleus] → 5,6-epoxytetraene [nucleus] + H2O [nucleus]. (reversible) (No1), encoded by EPHX2.
- 0.00020745 prot_P07099 [extracellular] + pmet_HMR_1026_REV [nucleus] → 5,6-epoxytetraene [nucleus] + H2O [nucleus]. (reversible) (No2), encoded by EPHX1.
- 0.00020745 prot_P07099 [extracellular] + pmet_HMR_1026 [nucleus] → lipoxin A4 [nucleus]. (No2), encoded by EPHX1.
- 0.00020745 prot_P07099 [extracellular] + pmet_HMR_1021_REV [nucleus] → 5,6-epoxytetraene [nucleus] + H2O [nucleus]. (reversible) (No2), encoded by EPHX1.
- 0.00020745 prot_P07099 [extracellular] + pmet_HMR_1021 [nucleus] → lipoxin B4 [nucleus]. (No2), encoded by EPHX1.
- 15(S)-HPETE [nucleus] + 6.0386e-06 prot_P18054 [extracellular] → 14,15-DiHETE [nucleus]. (reversible) (No1), encoded by ALOX12.
- 14,15-DiHETE [nucleus] + 6.0386e-06 prot_P18054 [extracellular] → 15(S)-HPETE [nucleus]. (No1), encoded by ALOX12.
- 14,15-DiHETE [nucleus] + 2 H+ [nucleus] + O2 [nucleus] + 0.034722 prot_P09917 [extracellular] → H2O [nucleus] + lipoxin B4 [nucleus]. (No1), encoded by ALOX5.
- 6.0386e-06 prot_O15296 [extracellular] + pmet_HMR_0985 [nucleus] → 15(S)-HPETE [nucleus]. (No2), encoded by ALOX15B.
- arachidonate + O2 → pmet_HMR_0986 in the endoplasmic reticulum. (arm), encoded by ALOX15 or ALOX15B.
- 6.0386e-06 prot_P16050 [extracellular] + pmet_HMR_0986 [endoplasmic reticulum] → 15(S)-HPETE [endoplasmic reticulum]. (No1), encoded by ALOX15.
- 15(S)-HPETE [endoplasmic reticulum] + O2 [endoplasmic reticulum] + 0.034722 prot_P09917 [extracellular] → 5,6-epoxytetraene [endoplasmic reticulum] + H2O2 [endoplasmic reticulum]. (No1), encoded by ALOX5.
- 5,6-epoxytetraene + H2O → pmet_HMR_1022 in the endoplasmic reticulum. (arm), encoded by EPHX2 or EPHX1.
- 5.5556e-05 prot_P34913 [extracellular] + pmet_HMR_1022 [endoplasmic reticulum] → lipoxin B4 [endoplasmic reticulum]. (No1), encoded by EPHX2.
- lipoxin B4 → pmet_HMR_1022_REV in the endoplasmic reticulum. (reversible) (arm), encoded by EPHX2 or EPHX1.
- 5.5556e-05 prot_P34913 [extracellular] + pmet_HMR_1022_REV [endoplasmic reticulum] → 5,6-epoxytetraene [endoplasmic reticulum] + H2O [endoplasmic reticulum]. (reversible) (No1), encoded by EPHX2.
- 5,6-epoxytetraene + H2O → pmet_HMR_1027 in the endoplasmic reticulum. (arm), encoded by EPHX2 or EPHX1.
- 5.5556e-05 prot_P34913 [extracellular] + pmet_HMR_1027 [endoplasmic reticulum] → lipoxin A4 [endoplasmic reticulum]. (No1), encoded by EPHX2.
- lipoxin A4 → pmet_HMR_1027_REV in the endoplasmic reticulum. (reversible) (arm), encoded by EPHX2 or EPHX1.
- 5.5556e-05 prot_P34913 [extracellular] + pmet_HMR_1027_REV [endoplasmic reticulum] → 5,6-epoxytetraene [endoplasmic reticulum] + H2O [endoplasmic reticulum]. (reversible) (No1), encoded by EPHX2.
- 0.00020745 prot_P07099 [extracellular] + pmet_HMR_1027_REV [endoplasmic reticulum] → 5,6-epoxytetraene [endoplasmic reticulum] + H2O [endoplasmic reticulum]. (reversible) (No2), encoded by EPHX1.
- 0.00020745 prot_P07099 [extracellular] + pmet_HMR_1027 [endoplasmic reticulum] → lipoxin A4 [endoplasmic reticulum]. (No2), encoded by EPHX1.
- 0.00020745 prot_P07099 [extracellular] + pmet_HMR_1022_REV [endoplasmic reticulum] → 5,6-epoxytetraene [endoplasmic reticulum] + H2O [endoplasmic reticulum]. (reversible) (No2), encoded by EPHX1.
- 0.00020745 prot_P07099 [extracellular] + pmet_HMR_1022 [endoplasmic reticulum] → lipoxin B4 [endoplasmic reticulum]. (No2), encoded by EPHX1.
- 6.0386e-06 prot_O15296 [extracellular] + pmet_HMR_0986 [endoplasmic reticulum] → 15(S)-HPETE [endoplasmic reticulum]. (No2), encoded by ALOX15B.
- arachidonate + H+ + NADPH + O2 → pmet_HMR_0995 in the cytosol. (arm), encoded by PTGS2 or PTGS1.
- 5.2659e-08 prot_P35354 [extracellular] + pmet_HMR_0995 [cytosol] → 15(R)-HETE [cytosol] + H2O [cytosol] + NADP+ [cytosol]. (No1), encoded by PTGS2.
- 15(R)-HETE [cytosol] + O2 [cytosol] + 0.034722 prot_P09917 [extracellular] → (5S,6S)-epoxy-(15R)-hydroxy-ETE [cytosol] + H2O [cytosol]. (No1), encoded by ALOX5.
- (5S,6S)-epoxy-(15R)-hydroxy-ETE + H2O → pmet_HMR_1002 in the cytosol. (arm), encoded by EPHX2 or EPHX1.
- 5.5556e-05 prot_P34913 [extracellular] + pmet_HMR_1002 [cytosol] → 15-epi-lipoxin A4 [cytosol]. (No1), encoded by EPHX2.
- 15-epi-lipoxin A4 → pmet_HMR_1002_REV in the cytosol. (reversible) (arm), encoded by EPHX2 or EPHX1.
- 5.5556e-05 prot_P34913 [extracellular] + pmet_HMR_1002_REV [cytosol] → (5S,6S)-epoxy-(15R)-hydroxy-ETE [cytosol] + H2O [cytosol]. (reversible) (No1), encoded by EPHX2.
- (5S,6S)-epoxy-(15R)-hydroxy-ETE + H2O → pmet_HMR_1006 in the cytosol. (arm), encoded by EPHX2 or EPHX1.
- 5.5556e-05 prot_P34913 [extracellular] + pmet_HMR_1006 [cytosol] → 15-epi-lipoxin B4 [cytosol]. (No1), encoded by EPHX2.
- 15-epi-lipoxin B4 → pmet_HMR_1006_REV in the cytosol. (reversible) (arm), encoded by EPHX2 or EPHX1.
- 5.5556e-05 prot_P34913 [extracellular] + pmet_HMR_1006_REV [cytosol] → (5S,6S)-epoxy-(15R)-hydroxy-ETE [cytosol] + H2O [cytosol]. (reversible) (No1), encoded by EPHX2.
- 0.00020745 prot_P07099 [extracellular] + pmet_HMR_1006_REV [cytosol] → (5S,6S)-epoxy-(15R)-hydroxy-ETE [cytosol] + H2O [cytosol]. (reversible) (No2), encoded by EPHX1.
- 0.00020745 prot_P07099 [extracellular] + pmet_HMR_1006 [cytosol] → 15-epi-lipoxin B4 [cytosol]. (No2), encoded by EPHX1.
- 0.00020745 prot_P07099 [extracellular] + pmet_HMR_1002_REV [cytosol] → (5S,6S)-epoxy-(15R)-hydroxy-ETE [cytosol] + H2O [cytosol]. (reversible) (No2), encoded by EPHX1.
- 0.00020745 prot_P07099 [extracellular] + pmet_HMR_1002 [cytosol] → 15-epi-lipoxin A4 [cytosol]. (No2), encoded by EPHX1.
- 5.2659e-08 prot_P23219 [extracellular] + pmet_HMR_0995 [cytosol] → 15(R)-HETE [cytosol] + H2O [cytosol] + NADP+ [cytosol]. (No2), encoded by PTGS1.
- arachidonate + H+ + NADPH + O2 → pmet_HMR_0997 in the endoplasmic reticulum. (arm), encoded by PTGS2 or PTGS1.
- 5.2659e-08 prot_P35354 [extracellular] + pmet_HMR_0997 [endoplasmic reticulum] → 15(R)-HETE [endoplasmic reticulum] + H2O [endoplasmic reticulum] + NADP+ [endoplasmic reticulum]. (No1), encoded by PTGS2.
- 15(R)-HETE [endoplasmic reticulum] + O2 [endoplasmic reticulum] + 0.034722 prot_P09917 [extracellular] → (5S,6S)-epoxy-(15R)-hydroxy-ETE [endoplasmic reticulum] + H2O [endoplasmic reticulum]. (No1), encoded by ALOX5.
- (5S,6S)-epoxy-(15R)-hydroxy-ETE + H2O → pmet_HMR_1004 in the endoplasmic reticulum. (arm), encoded by EPHX2 or EPHX1.
- 5.5556e-05 prot_P34913 [extracellular] + pmet_HMR_1004 [endoplasmic reticulum] → 15-epi-lipoxin A4 [endoplasmic reticulum]. (No1), encoded by EPHX2.
- 15-epi-lipoxin A4 → pmet_HMR_1004_REV in the endoplasmic reticulum. (reversible) (arm), encoded by EPHX2 or EPHX1.
- 5.5556e-05 prot_P34913 [extracellular] + pmet_HMR_1004_REV [endoplasmic reticulum] → (5S,6S)-epoxy-(15R)-hydroxy-ETE [endoplasmic reticulum] + H2O [endoplasmic reticulum]. (reversible) (No1), encoded by EPHX2.
- (5S,6S)-epoxy-(15R)-hydroxy-ETE + H2O → pmet_HMR_1008 in the endoplasmic reticulum. (arm), encoded by EPHX2 or EPHX1.
- 5.5556e-05 prot_P34913 [extracellular] + pmet_HMR_1008 [endoplasmic reticulum] → 15-epi-lipoxin B4 [endoplasmic reticulum]. (No1), encoded by EPHX2.
- 15-epi-lipoxin B4 → pmet_HMR_1008_REV in the endoplasmic reticulum. (reversible) (arm), encoded by EPHX2 or EPHX1.
- 5.5556e-05 prot_P34913 [extracellular] + pmet_HMR_1008_REV [endoplasmic reticulum] → (5S,6S)-epoxy-(15R)-hydroxy-ETE [endoplasmic reticulum] + H2O [endoplasmic reticulum]. (reversible) (No1), encoded by EPHX2.
- 0.00020745 prot_P07099 [extracellular] + pmet_HMR_1008_REV [endoplasmic reticulum] → (5S,6S)-epoxy-(15R)-hydroxy-ETE [endoplasmic reticulum] + H2O [endoplasmic reticulum]. (reversible) (No2), encoded by EPHX1.
- 0.00020745 prot_P07099 [extracellular] + pmet_HMR_1008 [endoplasmic reticulum] → 15-epi-lipoxin B4 [endoplasmic reticulum]. (No2), encoded by EPHX1.
- 0.00020745 prot_P07099 [extracellular] + pmet_HMR_1004_REV [endoplasmic reticulum] → (5S,6S)-epoxy-(15R)-hydroxy-ETE [endoplasmic reticulum] + H2O [endoplasmic reticulum]. (reversible) (No2), encoded by EPHX1.
- 0.00020745 prot_P07099 [extracellular] + pmet_HMR_1004 [endoplasmic reticulum] → 15-epi-lipoxin A4 [endoplasmic reticulum]. (No2), encoded by EPHX1.
- 5.2659e-08 prot_P23219 [extracellular] + pmet_HMR_0997 [endoplasmic reticulum] → 15(R)-HETE [endoplasmic reticulum] + H2O [endoplasmic reticulum] + NADP+ [endoplasmic reticulum]. (No2), encoded by PTGS1.
- arachidonate [cytosol] + O2 [cytosol] + 6.0386e-06 prot_P18054 [extracellular] → 12(S)-HPETE [cytosol]. (No1), encoded by ALOX12.
- 12(S)-HPETE [cytosol] + 2 GSH [cytosol] + 6.0386e-06 prot_P18054 [extracellular] → 12(S)-HETE [cytosol] + GSSG [cytosol] + H2O [cytosol]. (No1), encoded by ALOX12.
- 12(S)-HETE + H+ + NADPH + O2 → pmet_HMR_1071 in the cytosol. (arm), encoded by CYP4F11 or CYP4F22 or CYP4F2 or CYP4F8 or CYP4F3.
- 0.0006065 prot_Q9HBI6 [extracellular] + pmet_HMR_1071 [cytosol] → 12,20-diHETE [cytosol] + H2O [cytosol] + NADP+ [cytosol]. (No1), encoded by CYP4F11.
- 0.00010808 prot_Q6NT55 [extracellular] + pmet_HMR_1071 [cytosol] → 12,20-diHETE [cytosol] + H2O [cytosol] + NADP+ [cytosol]. (No2), encoded by CYP4F22.
- 0.0006065 prot_P78329 [extracellular] + pmet_HMR_1071 [cytosol] → 12,20-diHETE [cytosol] + H2O [cytosol] + NADP+ [cytosol]. (No3), encoded by CYP4F2.
- 2.1786e-05 prot_P98187 [extracellular] + pmet_HMR_1071 [cytosol] → 12,20-diHETE [cytosol] + H2O [cytosol] + NADP+ [cytosol]. (No4), encoded by CYP4F8.
- 9.1075e-06 prot_Q08477 [extracellular] + pmet_HMR_1071 [cytosol] → 12,20-diHETE [cytosol] + H2O [cytosol] + NADP+ [cytosol]. (No5), encoded by CYP4F3.
- 12(S)-HETE [cytosol] + 2 H+ [cytosol] + O2 [cytosol] + 2.1204e-05 prot_P18054 [extracellular] → 11,12-dihydroxy-(5E,7E,9E,14Z)-eicosatetraenoate [cytosol] + H2O [cytosol]. (No1), encoded by ALOX12.
- 12(S)-HETE + H+ + NADH → pmet_HMR_1074 in the cytosol. (arm), encoded by PTGR1 or HSD17B12 or TECRL.
- pmet_HMR_1074 [cytosol] + 3.7037e-06 prot_Q14914 [extracellular] → 12-hetre [cytosol] + NAD+ [cytosol]. (No1), encoded by PTGR1.
- 12-hetre + NAD+ → pmet_HMR_1074_REV in the cytosol. (reversible) (arm), encoded by PTGR1 or HSD17B12 or TECRL.
- 0.00057249 prot_Q14914 [extracellular] + pmet_HMR_1074_REV [cytosol] → 12(S)-HETE [cytosol] + H+ [cytosol] + NADH [cytosol]. (reversible) (No1), encoded by PTGR1.
- 12(S)-HETE [cytosol] + 2 H+ [cytosol] + O2 [cytosol] + 0.034722 prot_P09917 [extracellular] → H2O [cytosol] + leukotriene B4 [cytosol]. (No1), encoded by ALOX5.
- 4.7893e-05 prot_Q53GQ0 [extracellular] + pmet_HMR_1074_REV [cytosol] → 12(S)-HETE [cytosol] + H+ [cytosol] + NADH [cytosol]. (reversible) (No2), encoded by HSD17B12.
- 7.8006e-07 prot_Q5HYJ1 [extracellular] + pmet_HMR_1074_REV [cytosol] → 12(S)-HETE [cytosol] + H+ [cytosol] + NADH [cytosol]. (reversible) (No3), encoded by TECRL.
- 4.7893e-05 prot_Q53GQ0 [extracellular] + pmet_HMR_1074 [cytosol] → 12-hetre [cytosol] + NAD+ [cytosol]. (No2), encoded by HSD17B12.
- 4.9603e-05 prot_Q5HYJ1 [extracellular] + pmet_HMR_1074 [cytosol] → 12-hetre [cytosol] + NAD+ [cytosol]. (No3), encoded by TECRL.
- 12(S)-HPETE → pmet_HMR_1043 in the cytosol. (arm), encoded by GPX7 or PRDX6 or GPX8 or GPX4 or GPX2 or GPX6 or GPX3 or GPX5 or GPX1.
- 4.1459e-07 prot_Q96SL4 [extracellular] + pmet_HMR_1043 [cytosol] → hepoxilin A3 [cytosol]. (No1), encoded by GPX7.
- GSH + hepoxilin A3 → pmet_HMR_1050 in the cytosol. (arm), encoded by MGST1 or GSTO2 or GSTP1 or MGST2 or GSTT2 or GSTZ1 or GSTT2B or GSTM1 or GSTM5 or GSTM3 or MGST3 or PTGES or GSTO1 or HPGDS or GSTM4 or GSTA4 or GSTA3 or GSTA5 or GSTK1 or GSTM2 or GSTA1 or GSTA2.
- 2.0276e-07 prot_P10620 [extracellular] + pmet_HMR_1050 [cytosol] → hepoxilin A3-c [cytosol]. (No1), encoded by MGST1.
- hepoxilin A3-c → pmet_HMR_1050_REV in the cytosol. (reversible) (arm), encoded by MGST1 or GSTO2 or GSTP1 or MGST2 or GSTT2 or GSTZ1 or GSTT2B or GSTM1 or GSTM5 or GSTM3 or MGST3 or PTGES or GSTO1 or HPGDS or GSTM4 or GSTA4 or GSTA3 or GSTA5 or GSTK1 or GSTM2 or GSTA1 or GSTA2.
- 2.8935e-08 prot_P10620 [extracellular] + pmet_HMR_1050_REV [cytosol] → GSH [cytosol] + hepoxilin A3 [cytosol]. (reversible) (No1), encoded by MGST1.
- 8(S)-HPETE [cytosol] + 2 GSH [cytosol] + 6.0386e-06 prot_P18054 [extracellular] → 8(S)-HETE [cytosol] + GSSG [cytosol] + H2O [cytosol]. (No1), encoded by ALOX12.
- H2O + hepoxilin A3 → pmet_HMR_1055 in the cytosol. (arm), encoded by EPHX2 or EPHX1.
- 5.5556e-05 prot_P34913 [extracellular] + pmet_HMR_1055 [cytosol] → trioxilin A3 [cytosol]. (No1), encoded by EPHX2.
- trioxilin A3 → pmet_HMR_1055_REV in the cytosol. (reversible) (arm), encoded by EPHX2 or EPHX1.
- 5.5556e-05 prot_P34913 [extracellular] + pmet_HMR_1055_REV [cytosol] → H2O [cytosol] + hepoxilin A3 [cytosol]. (reversible) (No1), encoded by EPHX2.
- H+ + hepoxilin A3 + NADPH + O2 → pmet_HMR_1059 in the cytosol. (arm), encoded by CYP4F11 or CYP4F22 or CYP4F2 or CYP4F8 or CYP4F3.
- 0.0006065 prot_Q9HBI6 [extracellular] + pmet_HMR_1059 [cytosol] → 20-OH-hepoxilin A3 [cytosol] + H2O [cytosol] + NADP+ [cytosol]. (No1), encoded by CYP4F11.
- 0.00010808 prot_Q6NT55 [extracellular] + pmet_HMR_1059 [cytosol] → 20-OH-hepoxilin A3 [cytosol] + H2O [cytosol] + NADP+ [cytosol]. (No2), encoded by CYP4F22.
- 0.0006065 prot_P78329 [extracellular] + pmet_HMR_1059 [cytosol] → 20-OH-hepoxilin A3 [cytosol] + H2O [cytosol] + NADP+ [cytosol]. (No3), encoded by CYP4F2.
- 2.1786e-05 prot_P98187 [extracellular] + pmet_HMR_1059 [cytosol] → 20-OH-hepoxilin A3 [cytosol] + H2O [cytosol] + NADP+ [cytosol]. (No4), encoded by CYP4F8.
- 9.1075e-06 prot_Q08477 [extracellular] + pmet_HMR_1059 [cytosol] → 20-OH-hepoxilin A3 [cytosol] + H2O [cytosol] + NADP+ [cytosol]. (No5), encoded by CYP4F3.
- hepoxilin A3 → pmet_HMR_1043_REV in the cytosol. (reversible) (arm), encoded by GPX7 or PRDX6 or GPX8 or GPX4 or GPX2 or GPX6 or GPX3 or GPX5 or GPX1.
- 4.1459e-07 prot_Q96SL4 [extracellular] + pmet_HMR_1043_REV [cytosol] → 12(S)-HPETE [cytosol]. (reversible) (No1), encoded by GPX7.
- 1.3275e-08 prot_P30041 [extracellular] + pmet_HMR_1043_REV [cytosol] → 12(S)-HPETE [cytosol]. (reversible) (No2), encoded by PRDX6.
- 4.1459e-07 prot_Q8TED1 [extracellular] + pmet_HMR_1043_REV [cytosol] → 12(S)-HPETE [cytosol]. (reversible) (No3), encoded by GPX8.
- 3.0525e-06 prot_P36969 [extracellular] + pmet_HMR_1043_REV [cytosol] → 12(S)-HPETE [cytosol]. (reversible) (No4), encoded by GPX4.
- 4.1459e-07 prot_P18283 [extracellular] + pmet_HMR_1043_REV [cytosol] → 12(S)-HPETE [cytosol]. (reversible) (No5), encoded by GPX2.
- 4.1459e-07 prot_P59796 [extracellular] + pmet_HMR_1043_REV [cytosol] → 12(S)-HPETE [cytosol]. (reversible) (No6), encoded by GPX6.
- 4.1459e-07 prot_P22352 [extracellular] + pmet_HMR_1043_REV [cytosol] → 12(S)-HPETE [cytosol]. (reversible) (No7), encoded by GPX3.
- 4.1459e-07 prot_O75715 [extracellular] + pmet_HMR_1043_REV [cytosol] → 12(S)-HPETE [cytosol]. (reversible) (No8), encoded by GPX5.

Subsystem: Arachidonic acid metabolism